KBase model GCF_002240355.1: Phenylalanine, tyrosine and tryptophan biosynthesis
Organism: Prauserella marina
19 reactions and 19 genes.
The model file names no subsystems; reactions are grouped by the subsystem or pathway that their identifiers have in BiGG, VMH, KEGG or MetaCyc, so a group may be only a fragment of its pathway.

- NADP + Pretyrosine -> NADPH + CO2 + L-Tyrosine in the cytosol. L-arogenate:NADP+ oxidoreductase (EC 1.3.1.78, 1.3.1.79), encoded by BAY61_RS29880.
- ATP + Shikimate <-> ADP + H+ + 3-phosphoshikimate in the cytosol. ATP:shikimate 3-phosphotransferase (EC 2.7.1.71), encoded by BAY61_RS20140.
- Phosphoenolpyruvate + 3-phosphoshikimate <-> Phosphate + 5-O--1-Carboxyvinyl-3-phosphoshikimate in the cytosol. Phosphoenolpyruvate:3-phosphoshikimate 5-O-(1-carboxyvinyl)-transferase (EC 2.5.1.19), encoded by BAY61_RS21325.
- 5-O--1-Carboxyvinyl-3-phosphoshikimate -> Phosphate + Chorismate in the cytosol. 5-O-(1-Carboxyvinyl)-3-phosphoshikimate phosphate-lyase (chorismate-forming) (EC 4.2.3.5), encoded by BAY61_RS20145.
- L-Glutamine + Chorismate -> Pyruvate + L-Glutamate + H+ + Anthranilate in the cytosol. Chorismate pyruvate-lyase (amino-accepting) (EC 4.1.3.27), encoded by BAY61_RS24100 and BAY61_RS00215.
- Anthranilate + PRPP -> PPi + H+ + N-5-phosphoribosyl-anthranilate in the cytosol. N-(5-Phospho-D-ribosyl)anthranilate:pyrophosphate phosphoribosyl-transferase (EC 2.4.2.18), encoded by BAY61_RS07950.
- N-5-phosphoribosyl-anthranilate -> 1-(2-carboxyphenylamino)-1-deoxyribulose 5-phosphate in the cytosol. N-(5-Phospho-beta-D-ribosyl)anthranilate ketol-isomerase (EC 5.3.1.24), no gene assigned.
- H+ + 1-(2-carboxyphenylamino)-1-deoxyribulose 5-phosphate -> H2O + CO2 + Indoleglycerol phosphate in the cytosol. 1-(2-Carboxyphenylamino)-1-deoxy-D-ribulose-5-phosphate carboxy-lyase(cyclizing) (EC 4.1.1.48), encoded by BAY61_RS24090.
- Indoleglycerol phosphate <-> Glyceraldehyde3-phosphate + indol in the cytosol. (1S,2R)-1-C-(indol-3-yl)glycerol 3-phosphate D-glyceraldehyde-3-phosphate-lyase (EC 4.1.2.8, 4.2.1.20), encoded by BAY61_RS27360 and BAY61_RS24080 and BAY61_RS24085.
- L-Serine + indol -> H2O + L-Tryptophan in the cytosol. L-serine hydro-lyase (adding indole; L-tryptophan-forming) (EC 4.2.1.122, 4.2.1.20), encoded by BAY61_RS27360 and BAY61_RS24080 and BAY61_RS24085.
- NH3 + Chorismate -> H2O + Pyruvate + H+ + Anthranilate in the cytosol. chorismate pyruvate-lyase (amino-accepting; anthranilate-forming) (EC 4.1.3.27), encoded by BAY61_RS24100 and BAY61_RS00215.
- Chorismate -> Prephenate in the cytosol. Chorismate pyruvatemutase (EC 5.4.99.5), no gene assigned.
- H+ + Prephenate -> H2O + CO2 + Phenylpyruvate in the cytosol. prephenate hydro-lyase (decarboxylating; phenylpyruvate-forming) (EC 4.2.1.51, 4.2.1.91), encoded by BAY61_RS00720.
- Oxaloacetate + Pretyrosine <-> L-Aspartate + Prephenate in the cytosol. L-arogenate:2-oxoglutarate aminotransferase (EC 2.6.1.57, 2.6.1.78), encoded by BAY61_RS01285.
- NADP + Shikimate <-> NADPH + H+ + 3-Dehydroshikimate in the cytosol. Shikimate:NADP+ 3-oxidoreductase (EC 1.1.1.25, 1.1.1.282), encoded by BAY61_RS20290.
- H2O + Phosphoenolpyruvate + D-Erythrose4-phosphate -> Phosphate + DAHP in the cytosol. Phosphoenolpyruvate:D-erythrose-4-phosphate C-(1-carboxyvinyl)transferase (phosphate hydrolysing, 2-carboxy-2-oxoethyl-forming) (EC 2.5.1.54, 4.1.2.15), encoded by BAY61_RS24035 and BAY61_RS10805.
- DAHP -> Phosphate + 5-Dehydroquinate in the cytosol. 2-Dehydro-3-deoxy-D-arabino-heptonate 7-phosphate phosphate-lyase (cyclyzing) (EC 4.2.3.4), encoded by BAY61_RS20130.
- 5-Dehydroquinate -> H2O + 3-Dehydroshikimate in the cytosol. 3-Dehydroquinate hydro-lyase (EC 4.2.1.10), encoded by BAY61_RS20125 and BAY61_RS18855.
- NAD + Pretyrosine -> NADH + CO2 + L-Tyrosine in the cytosol. L-arogenate:NAD+ oxidoreductase (EC 1.3.1.43, 1.3.1.79), encoded by BAY61_RS29880.